One subsystem of Pantoea.dispersa_27_model (LanCong07/maize), a genome-scale metabolic model of Pantoea dispersa: 54 reactions and 6 genes.
The model file names no subsystems; reactions are grouped by the subsystem or pathway that their identifiers have in BiGG, VMH, KEGG or MetaCyc, so a group may be only a fragment of its pathway.

1. N acetyl D mannosamine proton symport
   N-Acetyl-D-mannosamine [extracellular space] + H+ [extracellular space] -> N-Acetyl-D-mannosamine [cytosol] + H+ [cytosol]

2. Acetate reversible transport via proton symport
   Acetate [cytosol] + H+ [extracellular space] -> Acetate [extracellular space] + H+ [cytosol]

3. L-alanine transport via ABC system
   L-Alanine [extracellular space] + ATP [cytosol] + H2O [cytosol] -> ADP [cytosol] + L-Alanine [cytosol] + H+ [cytosol] + Phosphate [cytosol]
   Genes: bin2_fa_40

4. AMP transport inout via proton symport
   AMP [extracellular space] + H+ [extracellular space] -> AMP [cytosol] + H+ [cytosol]

5. Arbutin transport via PEPPyr PTS
   Arbutin [extracellular space] + Phosphoenolpyruvate [cytosol] -> Arbutin 6-phosphate [cytosol] + Pyruvate [cytosol]

6. Galactose transport via PTS
   D-Galactose [extracellular space] + Phosphoenolpyruvate [cytosol] <-> D-Galactose 6-phosphate [cytosol] + Pyruvate [cytosol]

7. L arginine phosphate transport inout via proton symport
   L Arginine phosphate [extracellular space] + H+ [extracellular space] <-> L Arginine phosphate [cytosol] + H+ [cytosol]

8. L-aspartate transport via ABC system, EC 3.6.3.21
   L-Aspartate [extracellular space] + ATP [cytosol] + H2O [cytosol] -> ADP [cytosol] + L-Aspartate [cytosol] + H+ [cytosol] + Phosphate [cytosol]
   Genes: bin2_fa_40

9. Citrate transport out via proton antiport
   Citrate [cytosol] + H+ [extracellular space] -> Citrate [extracellular space] + H+ [cytosol]

10. CMP transport inout via proton symport
   CMP [extracellular space] + H+ [extracellular space] -> CMP [cytosol] + H+ [cytosol]

11. Cytosine transport in via proton symport
   Cytosine [extracellular space] + H+ [extracellular space] -> Cytosine [cytosol] + H+ [cytosol]
   Genes: bin2_fa_161

12. L cystine transport via ABC system
   ATP [cytosol] + L-Cystathionine [extracellular space] + H2O [cytosol] -> ADP [cytosol] + L-Cystathionine [cytosol] + H+ [cytosol] + Phosphate [cytosol]

13. L-cysteine transport via ABC system, EC 3.6.3.21
   ATP [cytosol] + L-Cysteine [extracellular space] + H2O [cytosol] -> ADP [cytosol] + L-Cysteine [cytosol] + H+ [cytosol] + Phosphate [cytosol]
   Genes: bin2_fa_40

14. Folate transport via proton simport
   Folate [extracellular space] + H+ [extracellular space] -> Folate [cytosol] + H+ [cytosol]

15. D-glucose transport via ABC system, EC 3.6.3.17
   ATP [cytosol] + D-Glucose [extracellular space] + H2O [cytosol] -> ADP [cytosol] + D-Glucose [cytosol] + H+ [cytosol] + Phosphate [cytosol]
   Genes: bin2_fa_135

16. L-glutamine transport via ABC system, EC 3.6.3.21
   ATP [cytosol] + L-Glutamine [extracellular space] + H2O [cytosol] -> ADP [cytosol] + L-Glutamine [cytosol] + H+ [cytosol] + Phosphate [cytosol]
   Genes: bin2_fa_40

17. L-glutamate transport via ABC system, EC 3.6.3.21
   ATP [cytosol] + L-Glutamate [extracellular space] + H2O [cytosol] -> ADP [cytosol] + L-Glutamate [cytosol] + H+ [cytosol] + Phosphate [cytosol]
   Genes: bin2_fa_40

18. Glycine transport via ABC system
   ATP [cytosol] + Glycine [periplasm] + H2O [cytosol] -> ADP [cytosol] + Glycine [cytosol] + H+ [cytosol] + Phosphate [cytosol]
   Genes: bin2_fa_40

19. GMP transport inout via proton symport
   GMP [extracellular space] + H+ [extracellular space] -> GMP [cytosol] + H+ [cytosol]

20. Glutathione transport
   ATP [cytosol] + Reduced glutathione [extracellular space] + H2O [cytosol] -> ADP [cytosol] + Reduced glutathione [cytosol] + H+ [cytosol] + Phosphate [cytosol]
   Genes: bin2_fa_151 or bin2_fa_40

21. H2s transport (diffusion)
   Hydrogen sulfide [cytosol] <-> Hydrogen sulfide [extracellular space]
   Genes: none (spontaneous)

22. L-histidine transport via ABC system, EC 3.6.3.21
   ATP [cytosol] + H2O [cytosol] + L-Histidine [extracellular space] -> ADP [cytosol] + H+ [cytosol] + L-Histidine [cytosol] + Phosphate [cytosol]
   Genes: bin2_fa_40

23. Hydroquinone transport inout via proton symport
   H+ [extracellular space] + Hydroquinone [extracellular space] <-> H+ [cytosol] + Hydroquinone [cytosol]

24. L-isoleucine transport via ABC system
   ATP [cytosol] + H2O [cytosol] + L-Isoleucine [extracellular space] -> ADP [cytosol] + H+ [cytosol] + L-Isoleucine [cytosol] + Phosphate [cytosol]
   Genes: bin2_fa_40

25. Inositol transport in via ABC transport
   ATP [cytosol] + H2O [cytosol] + Myo-Inositol [extracellular space] -> ADP [cytosol] + H+ [cytosol] + Myo-Inositol [cytosol] + Phosphate [cytosol]

26. Lactose transport via ABC system (import)
   ATP [cytosol] + H2O [cytosol] + Lactose [extracellular space] -> ADP [cytosol] + H+ [cytosol] + Lactose [cytosol] + Phosphate [cytosol]

27. L-leucine transport via ABC system
   ATP [cytosol] + H2O [cytosol] + L-Leucine [extracellular space] -> ADP [cytosol] + H+ [cytosol] + L-Leucine [cytosol] + Phosphate [cytosol]
   Genes: bin2_fa_40

28. L leucine reversible transport via proton symport
   H+ [extracellular space] + L-Leucine [extracellular space] -> H+ [cytosol] + L-Leucine [cytosol]

29. MALTHPabc
   ATP [cytosol] + H2O [cytosol] + Maltoheptaose [extracellular space] -> ADP [cytosol] + H+ [cytosol] + Maltoheptaose [cytosol] + Phosphate [cytosol]
   Genes: bin2_fa_135

30. Maltohexaose transport via ABC system
   ATP [cytosol] + H2O [cytosol] + Maltohexaose [extracellular space] -> ADP [cytosol] + H+ [cytosol] + Maltohexaose [cytosol] + Phosphate [cytosol]
   Genes: bin2_fa_135

31. Maltotriose transport via ABC system, EC 3.6.3
   ATP [cytosol] + H2O [cytosol] + Maltotriose [extracellular space] -> ADP [cytosol] + H+ [cytosol] + Maltotriose [cytosol] + Phosphate [cytosol]
   Genes: bin2_fa_135

32. Maltose transport via ABC system, EC 3.6.3.19
   ATP [cytosol] + H2O [cytosol] + Maltose [extracellular space] -> ADP [cytosol] + H+ [cytosol] + Maltose [cytosol] + Phosphate [cytosol]
   Genes: bin2_fa_135

33. Melibiose transport via ABC system (import)
   ATP [cytosol] + H2O [cytosol] + Melibiose [extracellular space] -> ADP [cytosol] + H+ [cytosol] + Melibiose [cytosol] + Phosphate [cytosol]

34. L-methionine transport via ABC system
   ATP [cytosol] + H2O [cytosol] + L-Methionine [extracellular space] -> ADP [cytosol] + H+ [cytosol] + L-Methionine [cytosol] + Phosphate [cytosol]
   Genes: bin2_fa_40

35. Magnesium transport via ABC system, EC 3.6.3.2
   ATP [cytosol] + H2O [cytosol] + Magnesium [extracellular space] -> ADP [cytosol] + H+ [cytosol] + Magnesium [cytosol] + Phosphate [cytosol]

36. Manganese transport via ABC system, EC 3.6.3.35
   ATP [cytosol] + H2O [cytosol] + Manganese [extracellular space] -> ADP [cytosol] + H+ [cytosol] + Manganese [cytosol] + Phosphate [cytosol]

37. PACt2r
   H+ [extracellular space] + Phenylacetic acid [extracellular space] -> H+ [cytosol] + Phenylacetic acid [cytosol]

38. L-proline transport via ABC system
   ATP [cytosol] + H2O [cytosol] + L-Proline [extracellular space] -> ADP [cytosol] + H+ [cytosol] + Phosphate [cytosol] + L-Proline [cytosol]
   Genes: bin2_fa_40

39. SKMt2
   H+ [extracellular space] + Shikimate [extracellular space] -> H+ [cytosol] + Shikimate [cytosol]
   Genes: bin2_fa_87

40. Sucrose ABC transporter (periplasm)
   ATP [cytosol] + H2O [cytosol] + Sucrose [periplasm] -> ADP [cytosol] + H+ [cytosol] + Phosphate [cytosol] + Sucrose [cytosol]
   Genes: bin2_fa_135

41. Sulfate transport via ABC system, EC 3.6.3.25
   ATP [cytosol] + H2O [cytosol] + Sulfate [extracellular space] -> ADP [cytosol] + H+ [cytosol] + Phosphate [cytosol] + Sulfate [cytosol]

42. Taurine transport via ABC system, EC 3.6.3.36
   ATP [cytosol] + H2O [cytosol] + Taurine [extracellular space] -> ADP [cytosol] + H+ [cytosol] + Phosphate [cytosol] + Taurine [cytosol]

43. L threonine reversible transport via proton symport
   H+ [extracellular space] + L-Threonine [extracellular space] -> H+ [cytosol] + L-Threonine [cytosol]

44. Trehalose  transport via ABC system
   ATP [cytosol] + H2O [cytosol] + Trehalose [extracellular space] -> ADP [cytosol] + H+ [cytosol] + Phosphate [cytosol] + Trehalose [cytosol]
   Genes: bin2_fa_135

45. Uracil transport in via proton symport
   H+ [extracellular space] + Uracil [extracellular space] -> H+ [cytosol] + Uracil [cytosol]
   Genes: bin2_fa_161

46. L-valine transport via ABC system
   ATP [cytosol] + H2O [cytosol] + L-Valine [extracellular space] -> ADP [cytosol] + H+ [cytosol] + Phosphate [cytosol] + L-Valine [cytosol]
   Genes: bin2_fa_40

47. L valine reversible transport via proton symport
   H+ [extracellular space] + L-Valine [extracellular space] -> H+ [cytosol] + L-Valine [cytosol]

48. D-ribose transport via ABC system, EC 3.6.3.17
   ATP [cytosol] + H2O [cytosol] + D-Ribose [extracellular space] -> ADP [cytosol] + H+ [cytosol] + Phosphate [cytosol] + D-Ribose [cytosol]
   Genes: bin2_fa_135 or bin2_fa_26

49. D ribose transport out via ABC system
   ATP [cytosol] + H2O [cytosol] + D-Ribose [cytosol] -> ADP [cytosol] + H+ [cytosol] + Phosphate [cytosol] + D-Ribose [extracellular space]
   Genes: bin2_fa_26

Boundary reactions, cytosol, both ways: Arsenite; Co2+.

Boundary reactions, extracellular space, both ways: Coenzyme A; Chloride.

Boundary reactions, extracellular space, leaves the system: Octacosanoyl-CoA.

Genes: bin2_fa_40, bin2_fa_161, bin2_fa_135, bin2_fa_151, bin2_fa_26, bin2_fa_87

Subsystem: Transport